One subsystem of AGORA2 Escherichia coli DEC1C, a genome-scale metabolic model of Escherichia coli DEC1C, version 2.01: 18 reactions and 30 genes.

reaction | equation | compartment | EC | gene rule | PMID
N-Acetylneuraminate lyase | N-acetylneuraminate → N-acetyl-D-mannosamine + Pyruvate | cytosol | 4.1.3.3 | (BC57_RS06275 or WP_000224714.1) or (WP_000224714.1 or BC57_RS06275) | -
N-Acetyl-D-Mannosamine Kinase | N-acetyl-D-mannosamine + ATP → N-acetyl-D-mannosamine 6-phosphate(2-) + ADP + H+ | cytosol | 2.7.1.60 | BC57_RS06290 or WP_000209053.1 | -
N-acetylmannosamine 6-phosphate epimerase | N-acetyl-D-mannosamine 6-phosphate(2-) ⇌ N-acetyl-D-glucosamine 6-phosphate(2-) | cytosol | 5.1.3.9 | BC57_RS06285 | -
Phosphoacetylglucosamine Mutase | N-acetyl-D-glucosamine 6-phosphate(2-) ⇌ N-Acetyl-D-glucosamine 1-phosphate | cytosol | 5.4.2.3 | WP_000816471.1 or WP_000090650.1 or BC57_RS00125 | -
UDP-N-Acetylglucosamine Diphosphorylase | N-Acetyl-D-glucosamine 1-phosphate + H+ + UTP → Diphosphate + UDP-N-acetyl-alpha-D-glucosamine(2-) | cytosol | 2.7.7.23 | 868135.3.4583_5_4.peg | -
UDP-N-acetylglucosamine 2-epimerase | UDP-N-acetyl-alpha-D-glucosamine(2-) ⇌ UDP-N-acetyl-D-mannosamine | cytosol | 5.1.3.14 | BC57_RS03310 | -
UDP-N-acetyl-D-mannosamine oxidoreductase | H2O + 2 NAD+ + UDP-N-acetyl-D-mannosamine → 3 H+ + 2 NADH + UDP-N-acetyl-D-mannosaminouronate | cytosol | 1.1.1.336 | BC57_RS03305 or WP_000006612.1 | -
UDP-N-acetyl-D-glucosamine 2-epimerase (Hydrolysis) | H2O + UDP-N-acetyl-alpha-D-glucosamine(2-) ⇌ N-acetyl-D-mannosamine + H+ + UDP | cytosol | 3.2.1.183, 5.1.3.14, 5.1.3.7 | BC57_RS03310 | -
N-Acetyl-D-mannosamine 6-phosphate hydrolase | N-acetyl-D-mannosamine + phosphate ⇌ N-acetyl-D-mannosamine 6-phosphate(2-) + H2O | cytosol | - | WP_001298457.1 | -
UDP-N-Acetylglucosamine 4-Epimerase | UDP-N-acetyl-alpha-D-glucosamine(2-) ⇌ UDP-N-acetyl-D-galactosamine(2-) | cytosol | 5.1.3.7 | BC57_RS20190 or (BC57_RS12705 or BC57_RS20190 or WP_001265446.1) | -
UDP-N-acetylglucosamine acyltransferase | (R)-3-Hydroxytetradecanoyl-[acyl-carrier protein] + UDP-N-acetyl-alpha-D-glucosamine(2-) ⇌ acyl carrier protein + UDP-3-O-(3-hydroxytetradecanoyl)-N-acetylglucosamine | cytosol | 2.3.1.129 | WP_000565966.1 or BC57_RS22600 | -
UDP-N-acetylglucosamine 1-carboxyvinyltransferase (EC 2.5.1.7) | Phosphoenolpyruvate + UDP-N-acetyl-alpha-D-glucosamine(2-) ⇌ phosphate + UDP-N-acetyl-3-O-(1-carboxyvinyl)-D-glucosamine | cytosol | 2.5.1.7 | BC57_RS06420 or WP_000357259.1 | -
N-Acetylglucosamine-6-Phosphate Deacetylase | N-acetyl-D-glucosamine 6-phosphate(2-) + H2O → Acetate + D-Glucosamine 6-phosphate | cytosol | 3.5.1.25 | BC57_RS20620 or WP_001339975.1 or WP_000271154.1 | -
Glucosamine-6-Phosphate Deaminase | D-Glucosamine 6-phosphate + H2O → D-Fructose 6-phosphate + Ammonium | cytosol | 3.5.99.6 | BC57_RS20615 or WP_000766886.1 or WP_001237072.1 | -
Glutamine-Fructose-6-Phosphate Transaminase | D-Fructose 6-phosphate + L-glutamine → D-Glucosamine 6-phosphate + L-glutamate | cytosol | 2.6.1.16 | 868135.3.4582.peg | -
Hexosaminidase | N,N-diacetylchitobiose + H2O ⇌ 2 N-acetyl-D-glucosamine | cytosol | 3.2.1.52 | WP_000529298.1 | -
UDPglucosamine 4-epimerase | UDP-glucosamine ⇌ UDP-galactosamine | cytosol | - | BC57_RS12705 or BC57_RS20190 or WP_001265446.1 | -
Hexokinase (D-Glucosamine:ATP) | ATP + D-Glucosamine → ADP + D-Glucosamine 6-phosphate + H+ | cytosol | 2.7.1.1, 2.7.1.8 | BC57_RS11745 or WP_001207098.1 | -

Genes: WP_000816471.1, WP_000090650.1, BC57_RS00125, BC57_RS06275, WP_000224714.1, BC57_RS20620, WP_001339975.1, WP_000271154.1, WP_000529298.1, BC57_RS06285, BC57_RS06290, WP_000209053.1, WP_001298457.1, BC57_RS12705, BC57_RS20190, WP_001265446.1, BC57_RS20615, WP_000766886.1, WP_001237072.1, 868135.3.4582.peg, BC57_RS11745, WP_001207098.1, BC57_RS03305, WP_000006612.1, BC57_RS03310, WP_000565966.1, BC57_RS22600, BC57_RS06420, WP_000357259.1, 868135.3.4583_5_4.peg

Subsystem: Aminosugar metabolism